One subsystem of EMBL GEMs Clostridium fimetarium DSM 9179, a genome-scale metabolic model of Clostridium fimetarium DSM 9179: 17 reactions and 31 genes.
The model file names no subsystems; reactions are grouped by the subsystem or pathway that their identifiers have in BiGG, VMH, KEGG or MetaCyc, so a group may be only a fragment of its pathway.

1. Enolase, EC 4.2.1.11
   D-Glycerate 2-phosphate <=> H2O + Phosphoenolpyruvate  (cytosol)
   Genes: WP_092452535.1 or WP_092454754.1

2. Pyruvate kinase, EC 2.7.1.40
   ADP + H+ + Phosphoenolpyruvate => ATP + Pyruvate  (cytosol)
   Genes: WP_092453281.1 or WP_092454391.1

3. L-lactate dehydrogenase, EC 1.1.1.27
   L-Lactate + NAD+ <=> H+ + NADH + Pyruvate  (cytosol)
   Genes: WP_092452561.1 or WP_092454667.1

4. Phosphoglycerate mutase, EC 5.4.2.12
   D-Glycerate 2-phosphate <=> 3-Phospho-D-glycerate  (cytosol)
   Genes: WP_092452538.1 or WP_092453220.1 or WP_092454462.1 or WP_092454673.1 or WP_092455542.1

5. Phosphoglycerate kinase, EC 2.7.2.3
   3-Phospho-D-glycerate + ATP <=> 3-Phospho-D-glyceroyl phosphate + ADP  (cytosol)
   Genes: WP_092453214.1

6. Glyceraldehyde-3-phosphate dehydrogenase, EC 1.2.1.59
   Glyceraldehyde 3-phosphate + NAD+ + Phosphate <=> 3-Phospho-D-glyceroyl phosphate + H+ + NADH  (cytosol)
   Genes: WP_092453211.1

7. Fructose-bisphosphate aldolase, EC 4.1.2.13
   D-Fructose 1,6-bisphosphate <=> Dihydroxyacetone phosphate + Glyceraldehyde 3-phosphate  (cytosol)
   Genes: WP_092449556.1 or WP_092450893.1

8. Triose-phosphate isomerase, EC 5.3.1.1
   Dihydroxyacetone phosphate <=> Glyceraldehyde 3-phosphate  (cytosol)
   Genes: WP_092453217.1

9. Glucose-6-phosphate phosphatase, EC 3.1.3.9
   D-Glucose 6-phosphate + H2O => D-Glucose + Phosphate  (cytosol)
   Genes: WP_092450612.1 or WP_092456085.1

10. Hexokinase (D-glucose:ATP), EC 2.7.1.2
   ATP + D-Glucose => ADP + D-Glucose 6-phosphate + H+  (cytosol)
   Genes: WP_092449800.1 or WP_092453949.1

11. Glucose-6-phosphate isomerase, EC 5.3.1.9
   D-Glucose 6-phosphate <=> D-Fructose 6-phosphate  (cytosol)
   Genes: WP_092454656.1

12. Phosphofructokinase, EC 2.7.1.11
   ATP + D-Fructose 6-phosphate => ADP + D-Fructose 1,6-bisphosphate + H+  (cytosol)
   Genes: WP_092449812.1 or WP_092451717.1

13. 1,4-alpha-glucan branching enzyme (glycogen -> bglycogen), EC 2.4.1.18
   Glycogen => Branching glycogen  (cytosol)
   Genes: WP_092454338.1 or WP_092454726.1

14. Glycogen phosphorylase, EC 2.4.1.1
   Branching glycogen + Phosphate => D-Glucose 1-phosphate  (cytosol)
   Genes: WP_092450512.1 or WP_092458047.1

15. Glucose-1-phosphate adenylyltransferase, EC 2.7.7.27
   ATP + D-Glucose 1-phosphate + H+ => ADPglucose + Diphosphate  (cytosol)
   Genes: WP_092449431.1 or WP_092449433.1

16. Glycogen synthase (ADPGlc), EC 2.4.1.21
   ADPglucose => ADP + Glycogen + H+  (cytosol)
   Genes: WP_092451955.1 or WP_092458020.1

17. Glycogen phosphorylase
   Glycogen + Phosphate => D-Glucose 1-phosphate  (cytosol)
   Genes: WP_092450512.1 or WP_092454338.1 or WP_092458047.1

Genes: WP_092452535.1, WP_092454754.1, WP_092449556.1, WP_092450893.1, WP_092450612.1, WP_092456085.1, WP_092453211.1, WP_092454338.1, WP_092454726.1, WP_092450512.1, WP_092458047.1, WP_092451955.1, WP_092458020.1, WP_092449431.1, WP_092449433.1, WP_092449800.1, WP_092453949.1, WP_092452561.1, WP_092454667.1, WP_092449812.1, WP_092451717.1, WP_092454656.1, WP_092453214.1, WP_092452538.1, WP_092453220.1, WP_092454462.1, WP_092454673.1, WP_092455542.1, WP_092453281.1, WP_092454391.1, WP_092453217.1

Subsystem: Glycolysis / Gluconeogenesis